Porphyromonas gingivalis W83 SEED model (ModelSEED/ProjectNotebooks): Reactions with no subsystem (part 2 of 3)
Organism: Porphyromonas gingivalis W83
413 reactions and 203 genes.

130. anteisopentadecanoyl-1-acylglycerol-3-phosphate O-acyltransferase (rxn10218), EC 2.3.1.51
   fa4coa + 1-anteisopentadecanoyl-sn-glycerol 3-phosphate -> CoA + 1,2-dianteisopentadecanoyl-sn-glycerol 3-phosphate  (cytosol)
   Genes: peg.1074

131. anteisopentadecanoyl-phosphatidate cytidylyltransferase (rxn10224), EC 2.7.7.41
   CTP + 1,2-dianteisopentadecanoyl-sn-glycerol 3-phosphate <-> PPi + CDP-1,2-dianteisopentadecanoylglycerol  (cytosol)
   Genes: peg.39

132. 15-methyl-hexa-decanoyl-ACP:[acyl-carrier-protein] transferase (rxn05454), EC 2.3.1.0
   CoA + 15-methyl-hexa-decanoyl-ACP <-> fa11coa + ACP  (cytosol)
   Genes: peg.121

133. stearyl-ACP:[acyl-carrier-protein] transferase (rxn05459), EC 2.3.1.3
   CoA + Octodecanoyl-ACP <-> strcoa + ACP  (cytosol)
   Genes: peg.121

134. stearoyl-1-acylglycerol-3-phosphate O-acyltransferase (rxn10213), EC 2.3.1.51
   strcoa + 1-octadecanoyl-sn-glycerol 3-phosphate -> CoA + 1,2-dioctadecanoyl-sn-glycerol 3-phosphate  (cytosol)
   Genes: peg.1074

135. CDP-diacylglycerol synthetase (n-C18:0) (rxn08311), EC 2.7.7.41
   CTP + 1,2-dioctadecanoyl-sn-glycerol 3-phosphate <-> PPi + CDP-1,2-dioctadecanoylglycerol  (cytosol)
   Genes: peg.39

136. Phosphatidylserine syntase (n-C18:0) (rxn09210), EC 2.7.8.8
   L-Serine + CDP-1,2-dioctadecanoylglycerol -> CMP + H+ + phosphatidylserine dioctadecanoyl  (cytosol)
   Genes: GAP FILLING

137. Phosphatidylserine decarboxylase (n-C18:0) (rxn09202), EC 4.1.1.65
   2 H+ + phosphatidylserine dioctadecanoyl <-> CO2 + phosphatidylethanolamine dioctadecanoyl  (cytosol)
   Genes: peg.836

138. 5-methyl-3-oxo-hexanoyl-ACP:NADP+ oxidoreductase (rxn05385), EC 1.1.1.0
   NADPH + H+ + 5-methyl-3-oxo-hexanoyl-ACP <-> NADP + 5-methyl-3-hydroxy-hexanoyl-ACP  (cytosol)
   Genes: peg.1066

139. 5-methyl-3-hydroxy-hexanoyl-ACP hydro-lyase (rxn05386), EC 4.2.1.0
   5-methyl-3-hydroxy-hexanoyl-ACP <-> H2O + 5-methyl-trans-hex-2-enoyl-ACP  (cytosol)
   Genes: peg.62

140. 5-methyl-trans-hex-2-enoyl-ACP:NADP+ oxidoreductase (A-specific) (rxn05387), EC 1.3.1.0
   NADPH + H+ + 5-methyl-trans-hex-2-enoyl-ACP -> NADP + 5-methyl-hexanoyl-ACP  (cytosol)
   Genes: GAP FILLING

141. 5-methyl-hexanoyl-ACP:malonyl-[acyl-carrier-protein] C-acyltransferase (decarboxylating) (rxn05388), EC 2.3.1.0
   H+ + Malonyl-acyl-carrierprotein- + 5-methyl-hexanoyl-ACP -> CO2 + ACP + 7-methyl-3-oxo-octanoyl-ACP  (cytosol)
   Genes: peg.1507 and peg.1836

142. 7-methyl-3-oxo-octanoyl-ACP:NADP+ oxidoreductase (rxn05389), EC 1.1.1.0
   NADPH + H+ + 7-methyl-3-oxo-octanoyl-ACP <-> NADP + 7-methyl-3-hydroxy-octanoyl-ACP  (cytosol)
   Genes: peg.1066

143. 7-methyl-3-hydroxy-octanoyl-ACP hydro-lyase (rxn05390), EC 4.2.1.0
   7-methyl-3-hydroxy-octanoyl-ACP <-> H2O + 7-methyl-trans-oct-2-enoyl-ACP  (cytosol)
   Genes: peg.62

144. 7-methyl-trans-oct-2-enoyl-ACP:NADP+ oxidoreductase (A-specific) (rxn05391), EC 1.3.1.0
   NADPH + H+ + 7-methyl-trans-oct-2-enoyl-ACP -> NADP + 7-methyl-octanoyl-ACP  (cytosol)
   Genes: GAP FILLING

145. 7-methyl-octanoyl-ACP:malonyl-[acyl-carrier-protein] C-acyltransferase (decarboxylating) (rxn05392), EC 2.3.1.0
   H+ + Malonyl-acyl-carrierprotein- + 7-methyl-octanoyl-ACP -> CO2 + ACP + 9-methyl-3-oxo-decanoyl-ACP  (cytosol)
   Genes: peg.1507 and peg.1836

146. 9-methyl-3-oxo-decanoyl-ACP:NADP+ oxidoreductase (rxn05393), EC 1.1.1.0
   NADPH + H+ + 9-methyl-3-oxo-decanoyl-ACP <-> NADP + 9-methyl-3-hydroxy-decanoyl-ACP  (cytosol)
   Genes: peg.1066

147. 9-methyl-3-hydroxy-decanoyl-ACP hydro-lyase (rxn05394), EC 4.2.1.0
   9-methyl-3-hydroxy-decanoyl-ACP <-> H2O + 9-methyl-trans-dec-2-enoyl-ACP  (cytosol)
   Genes: peg.62

148. 9-methyl-trans-dec-2-enoyl-ACP:NADP+ oxidoreductase (A-specific) (rxn05395), EC 1.3.1.0
   NADPH + H+ + 9-methyl-trans-dec-2-enoyl-ACP -> NADP + 9-methyl-decanoyl-ACP  (cytosol)
   Genes: GAP FILLING

149. 9-methyl-decanoyl-ACP:malonyl-[acyl-carrier-protein] C-acyltransferase (decarboxylating) (rxn05396), EC 2.3.1.0
   H+ + Malonyl-acyl-carrierprotein- + 9-methyl-decanoyl-ACP -> CO2 + ACP + 11-methyl-3-oxo-dodecanoyl-ACP  (cytosol)
   Genes: peg.1507 and peg.1836

150. 11-methyl-3-oxo-dodecanoyl-ACP:NADP+ oxidoreductase (rxn05397), EC 1.1.1.0
   NADPH + H+ + 11-methyl-3-oxo-dodecanoyl-ACP <-> NADP + 11-methyl-3-hydroxy-dodecanoyl-ACP  (cytosol)
   Genes: peg.1066

151. 11-methyl-3-hydroxy-dodecanoyl-ACP hydro-lyase (rxn05398), EC 4.2.1.0
   11-methyl-3-hydroxy-dodecanoyl-ACP <-> H2O + 11-methyl-trans-dodec-2-enoyl-ACP  (cytosol)
   Genes: peg.62

152. 11-methyl-trans-dodec-2-enoyl-ACP:NAD+ oxidoreductase (A-specific) (rxn05442), EC 1.3.1.0
   NADH + H+ + 11-methyl-trans-dodec-2-enoyl-ACP -> NAD + 11-methyl-dodecanoyl-ACP  (cytosol)
   Genes: GAP FILLING

153. 11-methyl-dodecanoyl-ACP:malonyl-[acyl-carrier-protein] C-acyltransferase (decarboxylating) (rxn05400), EC 2.3.1.0
   H+ + Malonyl-acyl-carrierprotein- + 11-methyl-dodecanoyl-ACP -> CO2 + ACP + 13-methyl-3-oxo-tetra-decanoyl-ACP  (cytosol)
   Genes: peg.1507 and peg.1836

154. 13-methyl-3-oxo-tetra-decanoyl-ACP:NADP+ oxidoreductase (rxn05401), EC 1.1.1.0
   NADPH + H+ + 13-methyl-3-oxo-tetra-decanoyl-ACP <-> NADP + 13-methyl-3-hydroxy-tetra-decanoyl-ACP  (cytosol)
   Genes: peg.1066

155. 13-methyl-3-hydroxy-tetra-decanoyl-ACP hydro-lyase (rxn05402), EC 4.2.1.0
   13-methyl-3-hydroxy-tetra-decanoyl-ACP <-> H2O + 13-methyl-trans-tetra-dec-2-enoyl-ACP  (cytosol)
   Genes: peg.62

156. 13-methyl-trans-tetra-dec-2-enoyl-ACP:NADP+ oxidoreductase (A-specific) (rxn05403), EC 1.3.1.0
   NADPH + H+ + 13-methyl-trans-tetra-dec-2-enoyl-ACP -> NADP + 13-methyl-tetra-decanoyl-ACP  (cytosol)
   Genes: GAP FILLING

157. 13-methyl-tetra-decanoyl-ACP:malonyl-[acyl-carrier-protein] C-acyltransferase (decarboxylating) (rxn05404), EC 2.3.1.0
   H+ + Malonyl-acyl-carrierprotein- + 13-methyl-tetra-decanoyl-ACP -> CO2 + ACP + 15-methyl-3-oxo-hexa-decanoyl-ACP  (cytosol)
   Genes: peg.1507 and peg.1836

158. 15-methyl-3-oxo-hexa-decanoyl-ACP:NADP+ oxidoreductase (rxn05405), EC 1.1.1.0
   NADPH + H+ + 15-methyl-3-oxo-hexa-decanoyl-ACP <-> NADP + 15-methyl-3-hydroxy-hexa-decanoyl-ACP  (cytosol)
   Genes: peg.1066

159. 15-methyl-3-hydroxy-hexa-decanoyl-ACP hydro-lyase (rxn05406), EC 4.2.1.0
   15-methyl-3-hydroxy-hexa-decanoyl-ACP <-> H2O + 15-methyl-trans-hexa-dec-2-enoyl-ACP  (cytosol)
   Genes: peg.62

160. 15-methyl-trans-hexa-dec-2-enoyl-ACP:NAD+ oxidoreductase (A-specific) (rxn05444), EC 1.3.1.0
   NADH + H+ + 15-methyl-trans-hexa-dec-2-enoyl-ACP -> NAD + 15-methyl-hexa-decanoyl-ACP  (cytosol)
   Genes: GAP FILLING

161. 4-methyl-3-oxo-hexanoyl-ACP:NADP+ oxidoreductase (rxn05360), EC 1.1.1.0
   NADPH + H+ + 4-methyl-3-oxo-hexanoyl-ACP <-> NADP + 4-methyl-3-hydroxy-hexanoyl-ACP  (cytosol)
   Genes: peg.1066

162. 4-methyl-3-hydroxy-hexanoyl-ACP hydro-lyase (rxn05361), EC 4.2.1.0
   4-methyl-3-hydroxy-hexanoyl-ACP <-> H2O + 4-methyl-trans-hex-2-enoyl-ACP  (cytosol)
   Genes: peg.62

163. 4-methyl-trans-hex-2-enoyl-ACP:NADP+ oxidoreductase (A-specific) (rxn05362), EC 1.3.1.0
   NADPH + H+ + 4-methyl-trans-hex-2-enoyl-ACP -> NADP + 4-methyl-hexanoyl-ACP  (cytosol)
   Genes: GAP FILLING

164. 4-methyl-hexanoyl-ACP:malonyl-[acyl-carrier-protein] C-acyltransferase (decarboxylating) (rxn05363), EC 2.3.1.0
   H+ + Malonyl-acyl-carrierprotein- + 4-methyl-hexanoyl-ACP -> CO2 + ACP + 6-methyl-3-oxo-octanoyl-ACP  (cytosol)
   Genes: peg.1507 and peg.1836

165. 6-methyl-3-oxo-octanoyl-ACP:NADP+ oxidoreductase (rxn05364), EC 1.1.1.0
   NADPH + H+ + 6-methyl-3-oxo-octanoyl-ACP <-> NADP + 6-methyl-3-hydroxy-octanoyl-ACP  (cytosol)
   Genes: peg.1066

166. 6-methyl-3-hydroxy-octanoyl-ACP hydro-lyase (rxn05365), EC 4.2.1.0
   6-methyl-3-hydroxy-octanoyl-ACP <-> H2O + 6-methyl-trans-oct-2-enoyl-ACP  (cytosol)
   Genes: peg.62

167. 6-methyl-trans-oct-2-enoyl-ACP:NADP+ oxidoreductase (A-specific) (rxn05366), EC 1.3.1.0
   NADPH + H+ + 6-methyl-trans-oct-2-enoyl-ACP -> NADP + 6-methyl-octanoyl-ACP  (cytosol)
   Genes: GAP FILLING

168. 6-methyl-octanoyl-ACP:malonyl-[acyl-carrier-protein] C-acyltransferase (decarboxylating) (rxn05367), EC 2.3.1.0
   H+ + Malonyl-acyl-carrierprotein- + 6-methyl-octanoyl-ACP -> CO2 + ACP + 8-methyl-3-oxo-decanoyl-ACP  (cytosol)
   Genes: peg.1507 and peg.1836

169. 8-methyl-3-oxo-decanoyl-ACP:NADP+ oxidoreductase (rxn05368), EC 1.1.1.0
   NADPH + H+ + 8-methyl-3-oxo-decanoyl-ACP <-> NADP + 8-methyl-3-hydroxy-decanoyl-ACP  (cytosol)
   Genes: peg.1066

170. 8-methyl-3-hydroxy-decanoyl-ACP hydro-lyase (rxn05369), EC 4.2.1.0
   8-methyl-3-hydroxy-decanoyl-ACP <-> H2O + 8-methyl-trans-dec-2-enoyl-ACP  (cytosol)
   Genes: peg.62

171. 8-methyl-trans-dec-2-enoyl-ACP:NAD+ oxidoreductase (A-specific) (rxn05435), EC 1.3.1.0
   NADH + H+ + 8-methyl-trans-dec-2-enoyl-ACP -> NAD + 8-methyl-decanoyl-ACP  (cytosol)
   Genes: GAP FILLING

172. 8-methyl-decanoyl-ACP:malonyl-[acyl-carrier-protein] C-acyltransferase (decarboxylating) (rxn05371), EC 2.3.1.0
   H+ + Malonyl-acyl-carrierprotein- + 8-methyl-decanoyl-ACP -> CO2 + ACP + 10-methyl-3-oxo-dodecanoyl-ACP  (cytosol)
   Genes: peg.1507 and peg.1836

173. 10-methyl-3-oxo-dodecanoyl-ACP:NADP+ oxidoreductase (rxn05372), EC 1.1.1.0
   NADPH + H+ + 10-methyl-3-oxo-dodecanoyl-ACP <-> NADP + 10-methyl-3-hydroxy-dodecanoyl-ACP  (cytosol)
   Genes: peg.1066

174. 10-methyl-3-hydroxy-dodecanoyl-ACP hydro-lyase (rxn05373), EC 4.2.1.0
   10-methyl-3-hydroxy-dodecanoyl-ACP <-> H2O + 10-methyl-trans-dodec-2-enoyl-ACP  (cytosol)
   Genes: peg.62

175. 10-methyl-trans-dodec-2-enoyl-ACP:NAD+ oxidoreductase (A-specific) (rxn05436), EC 1.3.1.0
   NADH + H+ + 10-methyl-trans-dodec-2-enoyl-ACP -> NAD + 10-methyl-dodecanoyl-ACP  (cytosol)
   Genes: GAP FILLING

176. 10-methyl-dodecanoyl-ACP:malonyl-[acyl-carrier-protein] C-acyltransferase (decarboxylating) (rxn05375), EC 2.3.1.0
   H+ + Malonyl-acyl-carrierprotein- + 10-methyl-dodecanoyl-ACP -> CO2 + ACP + 12-methyl-3-oxo-tetra-decanoyl-ACP  (cytosol)
   Genes: peg.1507 and peg.1836

177. 12-methyl-3-oxo-tetra-decanoyl-ACP:NADP+ oxidoreductase (rxn05376), EC 1.1.1.0
   NADPH + H+ + 12-methyl-3-oxo-tetra-decanoyl-ACP <-> NADP + 12-methyl-3-hydroxy-tetra-decanoyl-ACP  (cytosol)
   Genes: peg.1066

178. 12-methyl-3-hydroxy-tetra-decanoyl-ACP hydro-lyase (rxn05377), EC 4.2.1.0
   12-methyl-3-hydroxy-tetra-decanoyl-ACP <-> H2O + 12-methyl-trans-tetra-dec-2-enoyl-ACP  (cytosol)
   Genes: peg.62

179. 12-methyl-trans-tetra-dec-2-enoyl-ACP:NADP+ oxidoreductase (A-specific) (rxn05378), EC 1.3.1.0
   NADPH + H+ + 12-methyl-trans-tetra-dec-2-enoyl-ACP -> NADP + 12-methyl-tetra-decanoyl-ACP  (cytosol)
   Genes: GAP FILLING

180. 12-methyl-tetra-decanoyl-ACP:malonyl-[acyl-carrier-protein] C-acyltransferase (decarboxylating) (rxn05379), EC 2.3.1.0
   H+ + Malonyl-acyl-carrierprotein- + 12-methyl-tetra-decanoyl-ACP -> CO2 + ACP + 14-methyl-3-oxo-hexa-decanoyl-ACP  (cytosol)
   Genes: peg.1507 and peg.1836

181. 14-methyl-3-oxo-hexa-decanoyl-ACP:NADP+ oxidoreductase (rxn05380), EC 1.1.1.0
   NADPH + H+ + 14-methyl-3-oxo-hexa-decanoyl-ACP <-> NADP + 14-methyl-3-hydroxy-hexa-decanoyl-ACP  (cytosol)
   Genes: peg.1066

182. 14-methyl-3-hydroxy-hexa-decanoyl-ACP hydro-lyase (rxn05381), EC 4.2.1.0
   14-methyl-3-hydroxy-hexa-decanoyl-ACP <-> H2O + 14-methyl-trans-hexa-dec-2-enoyl-ACP  (cytosol)
   Genes: peg.62

183. 14-methyl-trans-hexa-dec-2-enoyl-ACP:NAD+ oxidoreductase (A-specific) (rxn05438), EC 1.3.1.0
   NADH + H+ + 14-methyl-trans-hexa-dec-2-enoyl-ACP -> NAD + 14-methyl-hexa-decanoyl-ACP  (cytosol)
   Genes: GAP FILLING

184. 4-methyl-3-oxo-pentanoyl-ACP:NADP+ oxidoreductase (rxn05410), EC 1.1.1.0
   NADPH + H+ + 4-methyl-3-oxo-pentanoyl-ACP <-> NADP + 4-methyl-3-hydroxy-pentanoyl-ACP  (cytosol)
   Genes: peg.1066

185. 4-methyl-3-hydroxy-pentanoyl-ACP hydro-lyase (rxn05411), EC 4.2.1.0
   4-methyl-3-hydroxy-pentanoyl-ACP <-> H2O + 4-methyl-trans-pent-2-enoyl-ACP  (cytosol)
   Genes: peg.62

186. Xanthine ion-coupled transport (rxn05202), EC 2.A.40.-.-
   H+ [extracellular] + XAN [extracellular] <-> H+ [cytosol] + XAN [cytosol]
   Genes: peg.1843

187. isoheptadecanoyl-lipoteichoic acid synthesis (n=24), linked, N-acetylglucosamine substituted (rxn10310), EC 2.7.8.-
   24 UDP-N-acetylglucosamine + Isoheptadecanoyllipoteichoic acid (n=24), linked, unsubstituted <-> 24 UDP + Isoheptadecanoyllipoteichoic acid (n=24), linked, N-acetyl-D-glucosamine  (cytosol)
   Genes: peg.93

188. sulfate transport in via proton symport (rxn05651), EC 2.A.53.-.-
   Sulfate [extracellular] + H+ [extracellular] <-> Sulfate [cytosol] + H+ [cytosol]
   Genes: peg.20

189. ATP:GTP 3'-pyrophosphotransferase (rxn00303), EC 2.7.6.5
   ATP + GTP <-> AMP + Guanosine 5'-triphosphate,3'-diphosphate  (cytosol)
   Genes: (peg.1410) or (peg.1548)

190. magnesium transport in/out via permease (no H+) (rxn05616), EC 1.A.35.-.-
   Mg [extracellular] -> Mg [cytosol]
   Genes: (peg.117) or (peg.628)

191. rxn04713, EC 2.8.3.-
   Succinyl-CoA + Naphthyl-2-methyl-succinic acid <-> Succinate + Naphthyl-2-methyl-succinyl-CoA  (cytosol)
   Genes: peg.922

192. fumarate reductase (rxn08527), EC 1.3.99.1
   Fumarate + Menaquinol 8 <-> Succinate + Menaquinone 8  (cytosol)
   Genes: peg.1384 and peg.1385

193. fumarate reductase (rxn08528), EC 1.3.99.1
   Fumarate + 2-Demethylmenaquinol 8 <-> Succinate + 2-Demethylmenaquinone 8  (cytosol)
   Genes: peg.1384 and peg.1385

194. succinate dehydrogenase (irreversible) (rxn09272), EC 1.3.99.1
   Succinate + Ubiquinone-8 <-> Fumarate + Ubiquinol-8  (cytosol)
   Genes: peg.1384 and peg.1385

195. N-Succinyl-LL-2,6-diaminoheptanedioate amidohydrolase (rxn01973), EC 3.5.1.18
   H2O + N-Succinyl-L-2,6-diaminopimelate <-> Succinate + LL-2,6-Diaminopimelate  (cytosol)
   Genes: GAP FILLING

196. LL-2,6-Diaminoheptanedioate 2-epimerase (rxn01974), EC 5.1.1.7
   LL-2,6-Diaminopimelate <-> meso-2,6-Diaminopimelate  (cytosol)
   Genes: GAP FILLING

197. S-adenosylmethione:2-demethylmenaquinone methyltransferase (rxn10094)
   S-Adenosyl-L-methionine + 2-Demethylmenaquinone 8 -> S-Adenosyl-homocysteine + H+ + Menaquinone 8  (cytosol)
   Genes: peg.845

198. 2-octaprenyl-6-hydroxyphenol methylase (rxn03395), EC 2.1.1.64
   S-Adenosyl-L-methionine + 2-Octaprenyl-6-hydroxyphenol <-> S-Adenosyl-homocysteine + H+ + 2-Octaprenyl-6-methoxyphenol  (cytosol)
   Genes: INITIAL GAP FILLING

199. 3-demethylubiquinone-9 3-o-methyltransferase (rxn11946), EC 2.1.1.64
   S-Adenosyl-L-methionine + 2-Octaprenyl-3-methyl-5-hydroxy-6-methoxy-1,4-benzoquinone <-> S-Adenosyl-homocysteine + Ubiquinone-8  (cytosol)
   Genes: GAP FILLING

200. 2-octaprenyl-6-methoxyphenol hydroxylase (rxn12224)
   O2 + 2-Octaprenyl-6-methoxyphenol -> H2O + 2-Octaprenyl-6-methoxy-1,4-benzoquinone  (cytosol)
   Genes: GAP FILLING

201. dihydroorotic acid (menaquinone-8) (rxn08336), EC 1.3.3.1
   S-Dihydroorotate + Menaquinone 8 -> Orotate + Menaquinol 8  (cytosol)
   Genes: peg.920 and peg.921

202. Orotidine-5'-phosphate:pyrophosphate phosphoribosyltransferase (rxn01362), EC 2.4.2.10
   PRPP + Orotate -> PPi + Orotidylic acid  (cytosol)
   Genes: peg.1159

203. Orotidine-5'-phosphate carboxy-lyase (rxn00710), EC 4.1.1.23
   H+ + Orotidylic acid -> CO2 + UMP  (cytosol)
   Genes: peg.64

204. cytochrome oxidase bd (menaquinol-8: 2 protons) (rxn10806)
   0.5 O2 [cytosol] + 2 H+ [cytosol] + Menaquinol 8 [cytosol] -> H2O [cytosol] + 2 H+ [extracellular] + Menaquinone 8 [cytosol]
   Genes: (peg.1386) or (peg.783 and peg.784)

205. 10-methyl-undecanoyl-ACP:malonyl-[acyl-carrier-protein] C-acyltransferase (decarboxylating) (rxn05425), EC 2.3.1.0
   H+ + Malonyl-acyl-carrierprotein- + 10-methyl-undecanoyl-ACP -> CO2 + ACP + 12-methyl-3-oxo-tridecanoyl-ACP  (cytosol)
   Genes: peg.1507 and peg.1836

206. 12-methyl-3-oxo-tridecanoyl-ACP:NADP+ oxidoreductase (rxn05426), EC 1.1.1.0
   NADPH + H+ + 12-methyl-3-oxo-tridecanoyl-ACP <-> NADP + 12-methyl-3-hydroxy-tridecanoyl-ACP  (cytosol)
   Genes: peg.1066

207. 12-methyl-3-hydroxy-tridecanoyl-ACP hydro-lyase (rxn05427), EC 4.2.1.0
   12-methyl-3-hydroxy-tridecanoyl-ACP <-> H2O + 12-methyl-trans-tridec-2-enoyl-ACP  (cytosol)
   Genes: peg.62

208. isotetradecanoyl-phosphatidylserine decarboxylase (rxn10234), EC 4.1.1.65
   2 H+ + Diisotetradecanoylphosphatidylserine <-> CO2 + Diisotetradecanoylphosphatidylethanolamine  (cytosol)
   Genes: peg.836

209. NAD(P) transhydrogenase (rxn10125), EC 1.6.1.1
   NADH [cytosol] + NADP [cytosol] + 2 H+ [extracellular] <-> NAD [cytosol] + NADPH [cytosol] + 2 H+ [cytosol]
   Genes: peg.1142

210. L-lactate reversible transport via proton symport (rxn05602)
   H+ [extracellular] + L-Lactate [extracellular] <-> H+ [cytosol] + L-Lactate [cytosol]
   Genes: peg.1148

211. NADPH:protein-disulfide oxidoreductase (rxn06526), EC 1.8.1.8
   NADP + Protein dithiol <-> NADPH + H+ + Protein disulfide  (cytosol)
   Genes: peg.1457

212. Hypoxanthine ion-coupled transport (rxn05201)
   H+ [extracellular] + HYXN [extracellular] <-> H+ [cytosol] + HYXN [cytosol]
   Genes: peg.812

213. Biotin synthase (rxn08180), EC 2.8.1.6
   S-Adenosyl-L-methionine + S + Dethiobiotin -> L-Methionine + H+ + BIOT + 5'-Deoxyadenosine  (cytosol)
   Genes: peg.1784

214. NCAIR synthetase and NCAIR mutase (rxn05229)
   ATP + H2CO3 + AIR -> ADP + Phosphate + H+ + 5'-Phosphoribosyl-4-carboxy-5-aminoimidazole  (cytosol)
   Genes: peg.823

215. cpd00155 phosphorylase (rxn05740), EC 2.4.1.1
   Phosphate + H+ + Glycogen <-> Glucose-1-phosphate + glycogen(n-1)  (cytosol)
   Genes: peg.612

216. UTP:alpha-D-glucose-1-phosphate uridylyltransferase (rxn00213), EC 2.7.7.9
   UTP + Glucose-1-phosphate <-> PPi + UDP-glucose  (cytosol)
   Genes: GAP FILLING

217. galactosyltransferase I (LPS core synthesis) (rxn08583), EC 2.4.1.-
   UDP-glucose + glucosyl-inner core oligosaccharide lipid A <-> UDP + galactosyl-glucosyl-inner core oligosaccharide lipid A  (cytosol)
   Genes: INITIAL GAP FILLING

218. glucosyltransferase II (LPS core synthesis) (rxn08619), EC 2.4.1.-
   UDP-glucose + galactosyl-glucosyl-inner core oligosaccharide lipid A <-> UDP + glucosyl-galactosyl-glucosyl-inner core oligosaccharide lipid A  (cytosol)
   Genes: INITIAL GAP FILLING

219. glucosyltransferase III (LPS core synthesis) (rxn08620), EC 2.4.1.-
   UDP-glucose + glucosyl-galactosyl-glucosyl-inner core oligosaccharide lipid A <-> UDP + glucosyl-glucosyl-galactosyl-glucosyl-inner core oligosaccharide lipid A  (cytosol)
   Genes: INITIAL GAP FILLING

220. heptosyltransferase IV (LPS core synthesis) (rxn08713), EC 2.4.1.56
   ADP-L-glycero-D-manno-heptose + glucosyl-glucosyl-galactosyl-glucosyl-inner core oligosaccharide lipid A <-> ADP + core oligosaccharide lipid A  (cytosol)
   Genes: INITIAL GAP FILLING

221. glucosyltransferase I (LPS core synthesis) (rxn08618), EC 2.4.1.-
   UDP-glucose + inner core oligosaccharide lipid A <-> UDP + glucosyl-inner core oligosaccharide lipid A  (cytosol)
   Genes: INITIAL GAP FILLING

222. alpha-D-Glucose 1-phosphate 1,6-phosphomutase (rxn00704), EC 5.4.2.2
   Glucose-1-phosphate <-> D-glucose-6-phosphate  (cytosol)
   Genes: GAP FILLING

223. alpha-D-Glucose 6-phosphate ketol-isomerase (rxn01977), EC 5.1.3.15
   D-glucose-6-phosphate <-> beta-D-Glucose 6-phosphate  (cytosol)
   Genes: peg.1174

224. 8-methyl-nonanoyl-ACP:malonyl-[acyl-carrier-protein] C-acyltransferase (decarboxylating) (rxn05421), EC 2.3.1.0
   H+ + Malonyl-acyl-carrierprotein- + 8-methyl-nonanoyl-ACP -> CO2 + ACP + 10-methyl-3-oxo-undecanoyl-ACP  (cytosol)
   Genes: peg.1507 and peg.1836

225. 10-methyl-3-oxo-undecanoyl-ACP:NADP+ oxidoreductase (rxn05422), EC 1.1.1.0
   NADPH + H+ + 10-methyl-3-oxo-undecanoyl-ACP <-> NADP + 10-methyl-3-hydroxy-undecanoyl-ACP  (cytosol)
   Genes: peg.1066

226. 10-methyl-3-hydroxy-undecanoyl-ACP hydro-lyase (rxn05423), EC 4.2.1.0
   10-methyl-3-hydroxy-undecanoyl-ACP <-> H2O + 10-methyl-trans-undec-2-enoyl-ACP  (cytosol)
   Genes: peg.62

227. ammonia:ferricytochrome-c oxidoreductase (rxn03978), EC 1.7.2.2
   2 H2O + NH3 + 6 Cytochrome c3+ <-> 8 H+ + Nitrite + 6 Cytochrome c2+  (cytosol)
   Genes: peg.1560

228. Guanosine-3',5'-bis(diphosphate) 3'-pyrophosphohydrolase (rxn00242), EC 3.1.7.2
   H2O + Guanosine 3',5'-bis(diphosphate) -> PPi + GDP  (cytosol)
   Genes: peg.1548

229. deoxyinosine transport in via proton symport (rxn09687)
   H+ [extracellular] + Deoxyinosine [extracellular] <-> H+ [cytosol] + Deoxyinosine [cytosol]
   Genes: peg.1572

230. aminopeptidase (rxn12638), EC 3.4.11.2
   H2O + gly-pro-L -> Glycine + H+ + L-Proline  (cytosol)
   Genes: (peg.120) or (peg.1640) or (peg.471)

231. INSt2r (rxn05316)
   H+ [extracellular] + Inosine [extracellular] <-> H+ [cytosol] + Inosine [cytosol]
   Genes: peg.1572

232. cytochrome oxidase bo3 (ubiquinol-8: 2.5 protons) (rxn10113)
   0.5 O2 [cytosol] + 2.5 H+ [cytosol] + Ubiquinol-8 [cytosol] -> H2O [cytosol] + 2.5 H+ [extracellular] + Ubiquinone-8 [cytosol]
   Genes: (peg.1386) or (peg.783 and peg.784)

233. 3-Oxooctodecanoyl-ACP:malonyl-[acyl-carrier-protein] C-acyltransferase (decarboxylating) (rxn05460), EC 2.3.1.0
   H+ + hexadecanoyl-acp + Malonyl-acyl-carrierprotein- -> CO2 + ACP + 3-Oxooctodecanoyl-ACP  (cytosol)
   Genes: peg.1507 and peg.1836

234. 3-Hydroxyoctodecanoyl-ACP:NADP+ oxidoreductase (rxn05461), EC 1.1.1.0
   NADPH + H+ + 3-Oxooctodecanoyl-ACP <-> NADP + 3-Hydroxyoctodecanoyl-ACP  (cytosol)
   Genes: peg.1066

235. trans-Octodec-2-enoyl-ACP hydro-lyase (rxn05462), EC 4.2.1.0
   3-Hydroxyoctodecanoyl-ACP <-> H2O + trans-Octodec-2-enoyl-ACP  (cytosol)
   Genes: peg.62

236. iron (II) transport via ABC system (rxn05555)
   H2O [cytosol] + ATP [cytosol] + Fe2+ [extracellular] -> ADP [cytosol] + Phosphate [cytosol] + H+ [cytosol] + Fe2+ [cytosol]
   Genes: (peg.1112) or (peg.904)

237. Fe(II):oxygen oxidoreductase (rxn00056), EC 1.16.3.1
   O2 + 4 H+ + 4 Fe2+ <-> 2 H2O + 4 fe3  (cytosol)
   Genes: peg.79

238. Phosphatidylserine decarboxylase (n-C16:0) (rxn09200), EC 4.1.1.65
   2 H+ + phosphatidylserine dihexadecanoyl <-> CO2 + phosphatidylethanolamine dihexadecanoyl  (cytosol)
   Genes: peg.836

239. Uracil ion-coupled transport (rxn05197), EC 2.A.40.-.-
   H+ [extracellular] + Uracil [extracellular] <-> H+ [cytosol] + Uracil [cytosol]
   Genes: peg.976

240. 4-methyl-pentanoyl-ACP:malonyl-[acyl-carrier-protein] C-acyltransferase (decarboxylating) (rxn05413), EC 2.3.1.0
   H+ + Malonyl-acyl-carrierprotein- + 4-methyl-pentanoyl-ACP -> CO2 + ACP + 6-methyl-3-oxo-heptanoyl-ACP  (cytosol)
   Genes: peg.1507 and peg.1836

241. 6-methyl-3-oxo-heptanoyl-ACP:NADP+ oxidoreductase (rxn05414), EC 1.1.1.0
   NADPH + H+ + 6-methyl-3-oxo-heptanoyl-ACP <-> NADP + 6-methyl-3-hydroxy-heptanoyl-ACP  (cytosol)
   Genes: peg.1066

242. 6-methyl-3-hydroxy-heptanoyl-ACP hydro-lyase (rxn05415), EC 4.2.1.0
   6-methyl-3-hydroxy-heptanoyl-ACP <-> H2O + 6-methyl-trans-hept-2-enoyl-ACP  (cytosol)
   Genes: peg.62

243. 1-tetradec-7-enoyl-sn-glycerol 3-phosphate O-acyltransferase (n-C14:1) (rxn08085), EC 2.3.1.51
   Tetradecenoyl-ACP + 1-tetradec-7-enoyl-sn-glycerol 3-phosphate -> ACP + 1,2-ditetradec-7-enoyl-sn-glycerol 3-phosphate  (cytosol)
   Genes: peg.1074

244. CDP-diacylglycerol synthetase (n-C14:1) (rxn08308), EC 2.7.7.41
   CTP + 1,2-ditetradec-7-enoyl-sn-glycerol 3-phosphate <-> PPi + CDP-1,2-ditetradec-7-enoylglycerol  (cytosol)
   Genes: peg.39

245. mRNA synthesis (rxn05295)
   0.7706 ATP + 0.9496 GTP + 0.5853 CTP + 0.6331 UTP <-> 2.9386 PPi + mRNA  (cytosol)
   Genes: peg.1506 and peg.1634 and peg.1743 and peg.177 and peg.219 and peg.230 and peg.341 and peg.342 and peg.522 and peg.703

246. UDP-N-acetyl-D-glucosamine 4-epimerase (rxn00295), EC 5.1.3.7
   UDP-N-acetylglucosamine <-> UDP-N-acetyl-D-galactosamine  (cytosol)
   Genes: peg.300

247. (S)-Hydroxyhexanoyl-CoA:NAD+ oxidoreductase (rxn03249), EC 1.1.1.35
   NAD + (S)-Hydroxyhexanoyl-CoA <-> NADH + H+ + 3-Oxohexanoyl-CoA  (cytosol)
   Genes: peg.936

248. DADNt2 (rxn05317)
   H+ [extracellular] + Deoxyadenosine [extracellular] <-> H+ [cytosol] + Deoxyadenosine [cytosol]
   Genes: peg.1572

249. fatty-acid--CoA ligase (octadecenoate) (rxn09448), EC 6.2.1.3
   ATP + CoA + H+ + octadecenoate -> PPi + AMP + Octadecenoyl-CoA  (cytosol)
   Genes: (peg.1568) or (peg.993)

250. Cytidine ion-coupled transport (rxn05198)
   H+ [extracellular] + Cytidine [extracellular] <-> H+ [cytosol] + Cytidine [cytosol]
   Genes: peg.1572

251. ITP:cytidine 5'-phosphotransferase (rxn00707), EC 2.7.1.48
   ITP + Cytidine <-> CMP + IDP  (cytosol)
   Genes: peg.529

252. FACOAL140(ISO) (rxn05247), EC 6.2.1.3
   ATP + CoA + H+ + fa1 -> PPi + AMP + fa1coa  (cytosol)
   Genes: (peg.1568) or (peg.993)

253. rxn03838, EC 3.2.1.22
   H2O + Manninotriose <-> Galactose + Melibiose  (cytosol)
   Genes: peg.75

254. Raffinose galactohydrolase (rxn00818), EC 3.2.1.22
   H2O + Melitose <-> Sucrose + Galactose  (cytosol)
   Genes: peg.75

255. a-galactosidase (stachyose) (rxn02596), EC 3.2.1.22
   H2O + Stachyose <-> Galactose + Melitose  (cytosol)
   Genes: peg.75

256. deoxyguanosine transport in via proton symport (rxn09688)
   H+ [extracellular] + Deoxyguanosine [extracellular] <-> H+ [cytosol] + Deoxyguanosine [cytosol]
   Genes: peg.1572

257. anteisopentadecanoyl-lipoteichoic acid synthesis (n=24), linked, N-acetylglucosamine substituted (rxn10314), EC 2.7.8.-
   24 UDP-N-acetylglucosamine + Anteisopentadecanoyllipoteichoic acid (n=24), linked, unsubstituted <-> 24 UDP + Anteisopentadecanoyllipoteichoic acid (n=24), linked, N-acetyl-D-glucosamine  (cytosol)
   Genes: peg.93

258. Glycerone phosphate phosphohydrolase (alkaline optimum) (rxn00743), EC 3.1.3.1
   H2O + Glycerone-phosphate -> Phosphate + H+ + Glycerone  (cytosol)
   Genes: (peg.451) or (peg.777)

259. formate transport in via proton symport (rxn05559)
   Formate [extracellular] + H+ [extracellular] <-> Formate [cytosol] + H+ [cytosol]
   Genes: peg.182

260. NAD kinase (dTTP) (rxn10060), EC 2.7.1.23
   NAD + TTP <-> NADP + dTDP  (cytosol)
   Genes: peg.555

261. rhamnosyltransferase I (LPS core biosynthesis) (rxn09225)
   dTDP-rhamnose + kdo-phospho-heptosyl-phospho-heptosyl-heptosyl-kdo2-lipidA <-> dTDP + inner core oligosaccharide lipid A  (cytosol)
   Genes: INITIAL GAP FILLING

262. ATP:dTMP phosphotransferase (rxn01513), EC 2.7.4.9
   ATP + dTMP <-> ADP + dTDP  (cytosol)
   Genes: GAP FILLING

263. Superoxide:superoxide oxidoreductase (rxn00206), EC 1.15.1.1
   2 O2- -> O2 + H2O2  (cytosol)
   Genes: peg.1325

264. ADNt2r (rxn05318)
   H+ [extracellular] + Adenosine [extracellular] <-> H+ [cytosol] + Adenosine [cytosol]
   Genes: peg.1572

265. cobalt transport in/out via permease (no H+) (rxn10474)
   Co2+ [extracellular] -> Co2+ [cytosol]
   Genes: peg.628

266. Guanosine ion-coupled transport (rxn05204)
   H+ [extracellular] + Guanosine [extracellular] <-> H+ [cytosol] + Guanosine [cytosol]
   Genes: peg.1572

267. (S)-3-Hydroxyhexadecanoyl-CoA:NAD+ oxidoreductase (rxn03239), EC 1.1.1.35
   NAD + (S)-3-Hydroxyhexadecanoyl-CoA <-> NADH + H+ + 3-Oxopalmitoyl-CoA  (cytosol)
   Genes: peg.936

268. Uridine ion-coupled transport (rxn05199)
   H+ [extracellular] + Uridine [extracellular] <-> H+ [cytosol] + Uridine [cytosol]
   Genes: peg.1572